A KEGG organism pathway
Organism: Sulfurospirillum halorespirans (Prokaryotes > Bacteria > Campylobacterota > Sulfurospirillum) (part 5 of 6)
The steps and any description are KEGG's general ones. This genome's genes are matched to them by orthology.

## Further reactions
1-Acyl-sn-glycerol 3-phosphate <=> Phosphatidate. Phosphatidate + CoA <=> 1-Acyl-sn-glycerol 3-phosphate + Acyl-CoA (R02241, EC 2.3.1.51). Catalysed by 1-acyl-sn-glycerol-3-phosphate acyltransferase: SHALO_1766.
2,5-Dioxopentanoate <=> 2-Oxoglutarate. 2,5-Dioxopentanoate + NADP+ + H2O <=> 2-Oxoglutarate + NADPH + H+ (R00264, EC 1.2.1.3). Catalysed by aldehyde dehydrogenase (NAD+): SHALO_0197.
(S)-1-Pyrroline-5-carboxylate <=> L-Proline. L-Proline + NAD+ <=> (S)-1-Pyrroline-5-carboxylate + NADH + H+ (R01248, EC 1.5.1.2). Catalysed by pyrroline-5-carboxylate reductase: SHALO_2168.
dTDP-4-oxo-6-deoxy-D-glucose <=> dTDP-4-amino-4,6-dideoxy-D-galactose. dTDP-4-amino-4,6-dideoxy-D-galactose + 2-Oxoglutarate <=> dTDP-4-oxo-6-deoxy-D-glucose + L-Glutamate (R04438, EC 2.6.1.59). Catalysed by dTDP-4-amino-4,6-dideoxygalactose transaminase: SHALO_0388.
Prephenate <=> Phenylpyruvate. Prephenate <=> Phenylpyruvate + H2O + CO2 (R01373, EC 4.2.1.51). Catalysed by chorismate mutase / prephenate dehydratase: SHALO_0257.
Phenylpyruvate <=> L-Phenylalanine. L-Phenylalanine + 2-Oxoglutarate <=> Phenylpyruvate + L-Glutamate (R00694, EC 2.6.1.1, 2.6.1.9). Catalysed by aspartate aminotransferase: SHALO_1606; histidinol-phosphate aminotransferase: SHALO_0258.
L-Arogenate <=> L-Phenylalanine. L-Arogenate <=> L-Phenylalanine + H2O + CO2 (R00691, EC 4.2.1.51). Catalysed by chorismate mutase / prephenate dehydratase: SHALO_0257.
D-Glucose 1-phosphate <=> D-Glucose 6-phosphate (R08639, EC 5.4.2.2). Catalysed by phosphomannomutase / phosphoglucomutase: SHALO_2236.
Thiosulfate <=> Tetrathionate. 2 Thiosulfate + 2 Ferricytochrome c <=> Tetrathionate + 2 Ferrocytochrome c (R00029, EC 1.8.2.2). Catalysed by thiosulfate dehydrogenase: SHALO_0303.
Hexadecanoic acid <=> Palmitoyl-CoA. ATP + Hexadecanoic acid + CoA <=> AMP + Palmitoyl-CoA + Diphosphate (R01280, EC 6.2.1.3). Catalysed by long-chain-fatty-acid---CoA ligase: SHALO_0180, SHALO_1837.
Ubiquinone + NADH + H+ => Ubiquinol + NAD+. Ubiquinone + NADH + H+ + 4 H+ <=> Ubiquinol + NAD+ + 4 H+ (R11945, EC 7.1.1.2). Catalysed by NADH-quinone oxidoreductase subunit A: SHALO_0182, SHALO_0514; NADH-quinone oxidoreductase subunit B: SHALO_0183, SHALO_0513; NADH-quinone oxidoreductase subunit C: SHALO_0184, SHALO_1295; NADH-quinone oxidoreductase subunit D: SHALO_0185; NADH-quinone oxidoreductase subunit E: SHALO_0186, SHALO_0511; NADH-quinone oxidoreductase subunit F: SHALO_0187, SHALO_0510; NADH-quinone oxidoreductase subunit G: SHALO_0188, SHALO_0501; NADH-quinone oxidoreductase subunit H: SHALO_0189, SHALO_0502; NADH-quinone oxidoreductase subunit I: SHALO_0190, SHALO_0503; NADH-quinone oxidoreductase subunit J: SHALO_0191, SHALO_0504; NADH-quinone oxidoreductase subunit K: SHALO_0192, SHALO_0505; NADH-quinone oxidoreductase subunit L: SHALO_0193, SHALO_0506; NADH-quinone oxidoreductase subunit M: SHALO_0194, SHALO_0507; NADH-quinone oxidoreductase subunit N: SHALO_0195, SHALO_0508; NADH-quinone oxidoreductase subunit C/D: SHALO_0512.
D-Ribose 5-phosphate <=> 5-Phospho-alpha-D-ribose 1-diphosphate. ATP + D-Ribose 5-phosphate <=> AMP + 5-Phospho-alpha-D-ribose 1-diphosphate (R01049, EC 2.7.6.1). Catalysed by ribose-phosphate pyrophosphokinase: SHALO_0392.
Thiosulfate <=> Sulfate. Thiosulfate + 5 H2O + 8 Ferricytochrome c <=> 2 Sulfate + 8 Ferrocytochrome c + 10 H+ (R10151). Catalysed by L-cysteine S-thiosulfotransferase: SHALO_2477; L-cysteine S-thiosulfotransferase: SHALO_2480; S-sulfosulfanyl-L-cysteine sulfohydrolase: SHALO_2475; sulfane dehydrogenase subunit SoxC: SHALO_2482; sulfur-oxidizing protein SoxY: SHALO_2479; sulfur-oxidizing protein SoxZ: SHALO_2478; S-disulfanyl-L-cysteine oxidoreductase SoxD: SHALO_2481.
Malonyl-[acyl-carrier protein] + Hexadecanoyl-[acp] <=> 3-Oxostearoyl-[acp]. Hexadecanoyl-[acp] + Malonyl-[acyl-carrier protein] <=> 3-Oxostearoyl-[acp] + Acyl-carrier protein + CO2 (R07762, EC 2.3.1.179, 2.3.1.41). Catalysed by 3-oxoacyl-[acyl-carrier-protein] synthase I: SHALO_2724; 3-oxoacyl-[acyl-carrier-protein] synthase II: SHALO_2275.
3-Oxostearoyl-[acp] <=> (3R)-3-Hydroxyoctadecanoyl-[acyl-carrier protein]. 3-Oxostearoyl-[acp] + NADPH + H+ <=> (3R)-3-Hydroxyoctadecanoyl-[acyl-carrier protein] + NADP+ (R07763, EC 1.1.1.100). Catalysed by 3-oxoacyl-[acyl-carrier protein] reductase: SHALO_2277, SHALO_2714.
(3R)-3-Hydroxyoctadecanoyl-[acyl-carrier protein] <=> (2E)-Octadecenoyl-[acp]. (3R)-3-Hydroxyoctadecanoyl-[acyl-carrier protein] <=> (2E)-Octadecenoyl-[acp] + H2O (R07764, EC 2.3.1.-, 4.2.1.-). Catalysed by 3-hydroxyacyl-[acyl-carrier-protein] dehydratase: SHALO_0230, SHALO_2710.
(2E)-Octadecenoyl-[acp] <=> Octadecanoyl-[acyl-carrier protein]. (2E)-Octadecenoyl-[acp] + NADH + H+ <=> Octadecanoyl-[acyl-carrier protein] + NAD+ (R07765, EC 1.3.1.9). Catalysed by enoyl-[acyl-carrier protein] reductase I: SHALO_0574.
CoA <=> Acyl-carrier protein. CoA + Apo-[acyl-carrier protein] <=> Adenosine 3',5'-bisphosphate + Acyl-carrier protein (R01625, EC 2.7.8.7). Catalysed by holo-[acyl-carrier protein] synthase: SHALO_1140.
Propanoyl-CoA <=> Propanoyl phosphate. Propanoyl-CoA + Orthophosphate <=> Propanoyl phosphate + CoA (R00921, EC 2.3.1.8). Catalysed by phosphate acetyltransferase: SHALO_1453.
Fumarate <=> L-Aspartate. L-Aspartate <=> Fumarate + Ammonia (R00490, EC 4.3.1.1). Catalysed by aspartate ammonia-lyase: SHALO_2602, SHALO_2603.
L-Glutamate <=> L-Glutamine. L-Glutamine + H2O <=> L-Glutamate + Ammonia (R00256, EC 3.5.1.2, 6.3.5.5). Catalysed by glutaminase: SHALO_1663; carbamoyl-phosphate synthase large subunit: SHALO_0235; carbamoyl-phosphate synthase small subunit: SHALO_2391; phosphoribosylformylglycinamidine synthase subunit PurQ / glutaminase: SHALO_1764.
2-Oxoglutaramate <=> 2-Oxoglutarate. 2-Oxoglutaramate + H2O <=> 2-Oxoglutarate + Ammonia (R00269, EC 3.5.1.3). Catalysed by omega-amidase: SHALO_0092.
2-Oxoglutarate <=> L-Glutamate. 2 L-Glutamate + NADP+ <=> L-Glutamine + 2-Oxoglutarate + NADPH + H+ (R00114, EC 1.4.1.13). Catalysed by glutamate synthase (NADPH) large chain: SHALO_0696; glutamate synthase (NADPH) small chain: SHALO_0697, SHALO_1291, SHALO_1605.
L-Glutamate <=> (S)-1-Pyrroline-5-carboxylate. (S)-1-Pyrroline-5-carboxylate + NAD+ + 2 H2O <=> L-Glutamate + NADH + H+ (R00707, EC 1.2.1.88). Catalysed by RHH-type transcriptional regulator, proline utilization regulon repressor / proline dehydrogenase / delta 1-pyrroline-5-carboxylate dehydrogenase: SHALO_0464.
(4R)-4-Hydroxy-2-oxoglutarate <=> L-erythro-4-Hydroxyglutamate. L-erythro-4-Hydroxyglutamate + 2-Oxoglutarate <=> (4R)-4-Hydroxy-2-oxoglutarate + L-Glutamate (R05052, EC 2.6.1.1). Catalysed by aspartate aminotransferase: SHALO_1606.
L-erythro-4-Hydroxyglutamate <=> L-1-Pyrroline-3-hydroxy-5-carboxylate. L-1-Pyrroline-3-hydroxy-5-carboxylate + NAD+ + 2 H2O <=> L-erythro-4-Hydroxyglutamate + NADH + H+ (R04444, EC 1.2.1.88). Catalysed by RHH-type transcriptional regulator, proline utilization regulon repressor / proline dehydrogenase / delta 1-pyrroline-5-carboxylate dehydrogenase: SHALO_0464.
L-erythro-4-Hydroxyglutamate <=> L-1-Pyrroline-3-hydroxy-5-carboxylate. L-1-Pyrroline-3-hydroxy-5-carboxylate + NADP+ + 2 H2O <=> L-erythro-4-Hydroxyglutamate + NADPH + H+ (R04445, EC 1.2.1.88). Catalysed by RHH-type transcriptional regulator, proline utilization regulon repressor / proline dehydrogenase / delta 1-pyrroline-5-carboxylate dehydrogenase: SHALO_0464.
L-erythro-4-Hydroxyglutamate <=> L-4-Hydroxyglutamate semialdehyde. L-erythro-4-Hydroxyglutamate + NADH + H+ <=> L-4-Hydroxyglutamate semialdehyde + NAD+ + H2O (R05051, EC 1.2.1.88). Catalysed by RHH-type transcriptional regulator, proline utilization regulon repressor / proline dehydrogenase / delta 1-pyrroline-5-carboxylate dehydrogenase: SHALO_0464.
(4R)-4-Hydroxy-2-oxoglutarate <=> L-erythro-4-Hydroxyglutamate. D-Aspartate + (4R)-4-Hydroxy-2-oxoglutarate <=> Oxaloacetate + L-erythro-4-Hydroxyglutamate (R05053, EC 2.6.1.21). Catalysed by D-alanine transaminase: SHALO_1253.
Glyoxylate <=> Glycolate. Glycolate + Acceptor <=> Glyoxylate + Reduced acceptor (R00476, EC 1.1.99.14). Catalysed by glycolate dehydrogenase FAD-linked subunit: SHALO_1973; glycolate dehydrogenase iron-sulfur subunit: SHALO_0530.
Glycolaldehyde <=> Glycolate. Glycolaldehyde + NAD+ + H2O <=> Glycolate + NADH + H+ (R01333, EC 1.2.1.21). Catalysed by lactaldehyde dehydrogenase / glycolaldehyde dehydrogenase: SHALO_1206.
Ammonia <=> Hydroxylamine. Ammonia + NAD+ + H2O <=> Hydroxylamine + NADH + H+ (R00143, EC 1.7.99.1). Catalysed by hydroxylamine reductase: SHALO_0596.
alpha-Aminopropiononitrile <=> Alanine. alpha-Aminopropiononitrile + 2 H2O <=> Alanine + Ammonia (R03542, EC 3.5.5.1). Catalysed by nitrilase: SHALO_0654.
gamma-Amino-gamma-cyanobutanoate <=> Glutamate. gamma-Amino-gamma-cyanobutanoate + 2 H2O <=> Glutamate + Ammonia (R01887, EC 3.5.5.1). Catalysed by nitrilase: SHALO_0654.
L-Aspartate <=> D-Aspartate (R00491, EC 5.1.1.13). Catalysed by aspartate racemase: SHALO_0097.
Acetate <=> Acetyl adenylate. ATP + Acetate <=> Diphosphate + Acetyl adenylate (R00316, EC 6.2.1.1). Catalysed by acetyl-CoA synthetase: SHALO_1955.
Acetyl adenylate <=> Acetyl-CoA. Acetyl adenylate + CoA <=> AMP + Acetyl-CoA (R00236, EC 6.2.1.1). Catalysed by acetyl-CoA synthetase: SHALO_1955.
Acetaldehyde <=> Acetate. Acetaldehyde + NAD+ + H2O <=> Acetate + NADH + H+ (R00710, EC 1.2.1.3). Catalysed by aldehyde dehydrogenase (NAD+): SHALO_0197.
Acetaldehyde <=> Acetate. Acetaldehyde + NADP+ + H2O <=> Acetate + NADPH + H+ (R00711, EC 1.2.1.-). Catalysed by aldehyde dehydrogenase: SHALO_2805.
alpha-D-Ribose 1,2-cyclic phosphate 5-phosphate <=> D-Ribose 1,5-bisphosphate. alpha-D-Ribose 1,2-cyclic phosphate 5-phosphate + H2O <=> D-Ribose 1,5-bisphosphate (R10205, EC 3.1.4.55). Catalysed by phosphoribosyl 1,2-cyclic phosphate phosphodiesterase: SHALO_1333.
(S)-Lactate <=> (R)-Lactate (R01450, EC 5.1.2.1). Catalysed by lactate racemase: SHALO_1633.
Methylglyoxal <=> Pyruvate. Methylglyoxal + NAD+ + H2O <=> Pyruvate + NADH + H+ (R00203, EC 1.2.1.22). Catalysed by lactaldehyde dehydrogenase / glycolaldehyde dehydrogenase: SHALO_1206.
Acetyl phosphate <=> Acetate. Acetyl phosphate + H2O <=> Acetate + Orthophosphate (R00317, EC 3.6.1.7). Catalysed by acylphosphatase: SHALO_1451.
Pyruvate <=> (R)-Lactate. (R)-Lactate + Acceptor <=> Pyruvate + Reduced acceptor (R00297, EC 1.1.99.6). Catalysed by D-lactate dehydrogenase: SHALO_0791.
Pyruvate <=> (S)-Lactate. (S)-Lactate + NAD+ <=> Pyruvate + NADH + H+ (R00703, EC 1.1.1.27). Catalysed by L-lactate dehydrogenase: SHALO_0433.
Pyruvate <=> L-Cysteine. L-Cysteine + H2O <=> Hydrogen sulfide + Pyruvate + Ammonia (R00782, EC 4.4.1.13). Catalysed by cysteine-S-conjugate beta-lyase: SHALO_1810.
L-Cystine <=> Thiocysteine. L-Cystine + H2O <=> Pyruvate + Ammonia + Thiocysteine (R02408, EC 4.4.1.13). Catalysed by cysteine-S-conjugate beta-lyase: SHALO_1810.
L-Cysteate <=> 3-Sulfopyruvate. L-Cysteate + 2-Oxoglutarate <=> 3-Sulfopyruvate + L-Glutamate (R02433, EC 2.6.1.1). Catalysed by aspartate aminotransferase: SHALO_1606.
Pyruvate <=> D-Alanine. D-Alanine + 2-Oxoglutarate <=> Pyruvate + D-Glutamate (R01148, EC 2.6.1.21). Catalysed by D-alanine transaminase: SHALO_1253.
D-Alanine <=> D-Alanyl-D-alanine. ATP + 2 D-Alanine <=> ADP + Orthophosphate + D-Alanyl-D-alanine (R01150, EC 6.3.2.4). Catalysed by D-alanine-D-alanine ligase: SHALO_1448.
Pyruvate <=> D-Alanine. D-Amino acid + Pyruvate <=> 2-Oxo acid + D-Alanine (R01344, EC 2.6.1.21). Catalysed by D-alanine transaminase: SHALO_1253.
Pyruvate <=> Mercaptopyruvate. Mercaptopyruvate + Thioredoxin <=> Hydrogen sulfide + Pyruvate + Thioredoxin disulfide (R03105, EC 2.8.1.2). Catalysed by thiosulfate/3-mercaptopyruvate sulfurtransferase: SHALO_2979.
Pyruvate <=> Acetate. Pyruvate + Ubiquinone + H2O <=> Acetate + Ubiquinol + CO2 (R03145, EC 1.2.5.1). Catalysed by pyruvate dehydrogenase (quinone): SHALO_1660.
3-Sulfinylpyruvate <=> 3-Sulfino-L-alanine. 3-Sulfino-L-alanine + 2-Oxoglutarate <=> 3-Sulfinylpyruvate + L-Glutamate (R02619, EC 2.6.1.1). Catalysed by aspartate aminotransferase: SHALO_1606.
L-Cysteine + [Enzyme]-cysteine <=> [Enzyme]-S-sulfanylcysteine. [Enzyme]-cysteine + L-Cysteine <=> [Enzyme]-S-sulfanylcysteine + L-Alanine (R07460, EC 2.8.1.7). Catalysed by cysteine desulfurase: SHALO_2774.
Mercaptopyruvate <=> L-Cysteine. L-Cysteine + 2-Oxoglutarate <=> Mercaptopyruvate + Glutamate (R00896, EC 2.6.1.1). Catalysed by aspartate aminotransferase: SHALO_1606.
Phosphoenolpyruvate <=> Pyruvate. Nucleoside triphosphate + Pyruvate <=> NDP + Phosphoenolpyruvate (R02320, EC 2.7.1.40). Catalysed by pyruvate kinase: SHALO_0668.
Oxaloacetate <=> L-Aspartate. L-Aspartate + H2O + Oxygen <=> Oxaloacetate + Ammonia + Hydrogen peroxide (R00357, EC 1.4.3.16). Catalysed by L-aspartate oxidase: SHALO_0764.
Oxaloacetate <=> Pyruvate. Oxaloacetate + 2 Sodium cation <=> Pyruvate + CO2 + 2 Sodium cation (R12212, EC 7.2.4.2). Catalysed by oxaloacetate decarboxylase (Na+ extruding) subunit gamma: SHALO_0792; carboxybiotin decarboxylase: SHALO_0794.
D-Glutamate <=> D-Glutamine. D-Glutamine + H2O <=> D-Glutamate + Ammonia (R01579, EC 3.5.1.2). Catalysed by glutaminase: SHALO_1663; phosphoribosylformylglycinamidine synthase subunit PurQ / glutaminase: SHALO_1764.
(S)-3-Hydroxyisobutyrate <=> (S)-Methylmalonate semialdehyde. (S)-3-Hydroxyisobutyrate + NAD+ <=> (S)-Methylmalonate semialdehyde + NADH + H+ (R05066, EC 1.1.1.31). Catalysed by 3-hydroxyisobutyrate dehydrogenase: SHALO_0983.
(S)-Methylmalonate semialdehyde <=> Methylmalonate. (S)-Methylmalonate semialdehyde + NAD+ + H2O <=> Methylmalonate + NADH + H+ (R03869, EC 1.2.1.3). Catalysed by aldehyde dehydrogenase (NAD+): SHALO_0197.
(9Z,12Z,15Z)-Octadecatrienoic acid <=> Phosphatidylcholine. Phosphatidylcholine + H2O <=> 1-Acyl-sn-glycero-3-phosphocholine + (9Z,12Z,15Z)-Octadecatrienoic acid (R07859, EC 3.1.1.4). Catalysed by phospholipase A1/A2: SHALO_2966.
(9Z,12Z,15Z)-Octadecatrienoic acid <=> Phosphatidylcholine. Phosphatidylcholine + H2O <=> 2-Acyl-sn-glycero-3-phosphocholine + (9Z,12Z,15Z)-Octadecatrienoic acid (R07860, EC 3.1.1.32). Catalysed by phospholipase A1/A2: SHALO_2966.
D-Phenylalanine <=> Phenylpyruvate. D-Phenylalanine + 2-Oxoglutarate <=> Phenylpyruvate + D-Glutamate (R01582, EC 2.6.1.21). Catalysed by D-alanine transaminase: SHALO_1253.
Itaconate <=> Itaconyl-CoA. ATP + Itaconate + CoA <=> ADP + Orthophosphate + Itaconyl-CoA (R02404, EC 6.2.1.5). Catalysed by succinyl-CoA synthetase alpha subunit: SHALO_1422; succinyl-CoA synthetase beta subunit: SHALO_1421.
GTP <=> Guanosine 3'-diphosphate 5'-triphosphate. ATP + GTP <=> AMP + Guanosine 3'-diphosphate 5'-triphosphate (R00429, EC 2.7.6.5). Catalysed by GTP diphosphokinase / guanosine-3',5'-bis(diphosphate) 3'-diphosphatase: SHALO_0851, SHALO_2702; GTP pyrophosphokinase: SHALO_2826.
Guanosine 3'-diphosphate 5'-triphosphate <=> Guanosine 3',5'-bis(diphosphate). Guanosine 3'-diphosphate 5'-triphosphate + H2O <=> Guanosine 3',5'-bis(diphosphate) + Orthophosphate (R03409, EC 3.6.1.11, 3.6.1.40). Catalysed by exopolyphosphatase / guanosine-5'-triphosphate,3'-diphosphate pyrophosphatase: SHALO_0277, SHALO_1600.
Guanosine 3',5'-bis(diphosphate) <=> GDP. Guanosine 3',5'-bis(diphosphate) + H2O <=> GDP + Diphosphate (R00336, EC 3.1.7.2). Catalysed by GTP diphosphokinase / guanosine-3',5'-bis(diphosphate) 3'-diphosphatase: SHALO_0851, SHALO_2702.
GDP <=> GTP. GTP + Pyruvate <=> GDP + Phosphoenolpyruvate (R00430, EC 2.7.1.40). Catalysed by pyruvate kinase: SHALO_0668.
GTP <=> 3',5'-Cyclic GMP. GTP <=> 3',5'-Cyclic GMP + Diphosphate (R00434, EC 4.6.1.1). Catalysed by adenylate cyclase: SHALO_3003.
3',5'-Cyclic GMP <=> GMP. 3',5'-Cyclic GMP + H2O <=> GMP (R01234, EC 3.1.4.17). Catalysed by 3',5'-cyclic-nucleotide phosphodiesterase: SHALO_1721.
Guanine <=> GMP. GMP + Diphosphate <=> Guanine + 5-Phospho-alpha-D-ribose 1-diphosphate (R01229, EC 2.4.2.22). Catalysed by xanthine phosphoribosyltransferase: SHALO_2106.
Xanthine <=> Xanthosine 5'-phosphate. Xanthosine 5'-phosphate + Diphosphate <=> Xanthine + 5-Phospho-alpha-D-ribose 1-diphosphate (R02142, EC 2.4.2.22). Catalysed by xanthine phosphoribosyltransferase: SHALO_2106.
Xanthosine 5'-phosphate <=> Xanthosine. Xanthosine 5'-phosphate + H2O <=> Xanthosine + Orthophosphate (R02719, EC 3.1.3.5). Catalysed by 5'/3'-nucleotidase: SHALO_0241.
Xanthosine <=> Xanthine. Xanthosine + Orthophosphate <=> Xanthine + alpha-D-Ribose 1-phosphate (R02297, EC 2.4.2.1). Catalysed by purine/pyrimidine-nucleoside phosphorylase: SHALO_1894.
dGTP <=> dGMP. dGTP + H2O <=> dGMP + Diphosphate (R01855, EC 3.6.1.-). Catalysed by XTP/dITP diphosphohydrolase: SHALO_2762.
dGTP <=> Deoxyguanosine. dGTP + H2O <=> Deoxyguanosine + Triphosphate (R01856, EC 3.1.5.1). Catalysed by dGTPase: SHALO_2487.
Deoxyguanosine <=> dGMP. dGMP + H2O <=> Deoxyguanosine + Orthophosphate (R01968, EC 3.1.3.5). Catalysed by 5'/3'-nucleotidase: SHALO_0241.
GTP <=> dGTP. GTP + Formate <=> dGTP + CO2 + H2O (R11633, EC 1.1.98.6). Catalysed by ribonucleoside-triphosphate reductase (formate): SHALO_0096.
Tetrahydrofolate <=> 10-Formyltetrahydrofolate. 10-Formyltetrahydrofolate + H2O <=> Formate + Tetrahydrofolate (R00944, EC 3.5.1.10). Catalysed by formyltetrahydrofolate deformylase: SHALO_1899.
Folinic acid <=> 5,10-Methenyltetrahydrofolate. ATP + Folinic acid + H+ <=> ADP + Orthophosphate + 5,10-Methenyltetrahydrofolate (R02301, EC 6.3.3.2). Catalysed by 5-formyltetrahydrofolate cyclo-ligase: SHALO_1145.
Tetrahydrofolate <=> 10-Formyltetrahydrofolate. L-Methionyl-tRNA + 10-Formyltetrahydrofolate <=> Tetrahydrofolate + N-Formylmethionyl-tRNA (R03940, EC 2.1.2.9). Catalysed by methionyl-tRNA formyltransferase: SHALO_0673.
Tetrahydrofolate <=> 5,10-Methenyltetrahydrofolate. 5'-Phosphoribosylglycinamide + 5,10-Methenyltetrahydrofolate + H2O <=> 5'-Phosphoribosyl-N-formylglycinamide + Tetrahydrofolate (R04326, EC 2.1.2.2). Catalysed by phosphoribosylglycinamide formyltransferase 1: SHALO_2783.
L-Methionine <=> Methanethiol. O-Acetyl-L-homoserine + Methanethiol <=> L-Methionine + Acetate (R00651, EC 2.5.1.49). Catalysed by O-acetylhomoserine (thiol)-lyase: SHALO_1684, SHALO_2859.
Hydrogen sulfide <=> Thiosulfate. Thiosulfate + Menaquinol <=> Sulfite + Hydrogen sulfide + Menaquinone (R10149, EC 1.8.5.5). Catalysed by thiosulfate reductase / polysulfide reductase chain A: SHALO_0307, SHALO_0311, SHALO_2994, SHALO_3001.
Thiosulfate <=> Sulfite. Thiosulfate + Cyanide ion <=> Sulfite + Thiocyanate (R01931, EC 2.8.1.1). Catalysed by thiosulfate/3-mercaptopyruvate sulfurtransferase: SHALO_2979.
Adenylyl sulfate <=> P1,P4-Bis(5'-adenosyl)tetraphosphate. Adenylyl sulfate + ATP <=> Sulfate + P1,P4-Bis(5'-adenosyl)tetraphosphate (R01618, EC 2.7.7.53). Catalysed by ATP adenylyltransferase: SHALO_1587.
Adenosine <=> Adenine. Adenosine + Orthophosphate <=> Adenine + alpha-D-Ribose 1-phosphate (R01561, EC 2.4.2.1). Catalysed by purine-nucleoside/S-methyl-5'-thioadenosine phosphorylase / adenosine deaminase: SHALO_2258; purine/pyrimidine-nucleoside phosphorylase: SHALO_1894.
AMP <=> Adenine. AMP + Diphosphate <=> Adenine + 5-Phospho-alpha-D-ribose 1-diphosphate (R00190, EC 2.4.2.7). Catalysed by adenine phosphoribosyltransferase: SHALO_1098.
P1,P4-Bis(5'-adenosyl)tetraphosphate <=> ADP. ADP + ATP <=> Orthophosphate + P1,P4-Bis(5'-adenosyl)tetraphosphate (R00126, EC 2.7.7.53). Catalysed by ATP adenylyltransferase: SHALO_1587.
ATP <=> 3',5'-Cyclic AMP. ATP <=> 3',5'-Cyclic AMP + Diphosphate (R00089, EC 4.6.1.1). Catalysed by adenylate cyclase: SHALO_3003.
3',5'-Cyclic AMP <=> AMP. 3',5'-Cyclic AMP + H2O <=> AMP (R00191, EC 3.1.4.17, 3.1.4.53). Catalysed by 3',5'-cyclic-AMP phosphodiesterase: SHALO_1811; 3',5'-cyclic-nucleotide phosphodiesterase: SHALO_1721.
dATP <=> dADP. dATP + Pyruvate <=> dADP + Phosphoenolpyruvate (R01138, EC 2.7.1.40). Catalysed by pyruvate kinase: SHALO_0668.
dADP <=> dAMP. ATP + dAMP <=> ADP + dADP (R01547, EC 2.7.4.3). Catalysed by adenylate kinase: SHALO_0856.
dAMP <=> Deoxyadenosine. dAMP + H2O <=> Deoxyadenosine + Orthophosphate (R02088, EC 3.1.3.5). Catalysed by 5'/3'-nucleotidase: SHALO_0241.
ATP <=> dATP. ATP + Formate <=> dATP + CO2 + H2O (R11634, EC 1.1.98.6). Catalysed by ribonucleoside-triphosphate reductase (formate): SHALO_0096.
Dimethyl sulfide <=> Dimethyl sulfoxide. Dimethyl sulfide + Menaquinone + H2O <=> Dimethyl sulfoxide + Menaquinol (R09501, EC 1.8.5.3). Catalysed by anaerobic dimethyl sulfoxide reductase subunit A: SHALO_2055; anaerobic dimethyl sulfoxide reductase subunit B: SHALO_2056.
1-(5'-Phosphoribosyl)-5-amino-4-imidazolecarboxamide <=> 5-Amino-4-imidazolecarboxyamide. 1-(5'-Phosphoribosyl)-5-amino-4-imidazolecarboxamide + Diphosphate <=> 5-Amino-4-imidazolecarboxyamide + 5-Phospho-alpha-D-ribose 1-diphosphate (R04378, EC 2.4.2.7). Catalysed by adenine phosphoribosyltransferase: SHALO_1098.
Hypoxanthine <=> Adenine. Adenine + H2O <=> Hypoxanthine + Ammonia (R01244, EC 3.5.4.2). Catalysed by adenine deaminase: SHALO_0327.
Dimethylallyl diphosphate <=> tRNA containing 6-isopentenyladenosine. Dimethylallyl diphosphate + tRNA adenine <=> Diphosphate + tRNA containing 6-isopentenyladenosine (R01122, EC 2.5.1.75). Catalysed by tRNA dimethylallyltransferase: SHALO_0198.
D-Fructose 1-phosphate <=> Glycerone phosphate. D-Fructose 1-phosphate <=> Glycerone phosphate + D-Glyceraldehyde (R02568, EC 4.1.2.13). Catalysed by fructose-bisphosphate aldolase, class II: SHALO_1694.
CTP <=> CMP. CTP + H2O <=> CMP + Diphosphate (R00515, EC 3.6.1.-). Catalysed by nucleoside triphosphate pyrophosphatase: SHALO_2049.
CMP <=> Cytidine. CMP + H2O <=> Cytidine + Orthophosphate (R00511, EC 3.1.3.5). Catalysed by 5'/3'-nucleotidase: SHALO_0241.
Uracil <=> Cytosine. Cytosine + H2O <=> Uracil + Ammonia (R00974, EC 3.5.4.1). Catalysed by cytosine/creatinine deaminase: SHALO_1874.
Cytidine <=> Cytosine. Cytidine + Orthophosphate <=> Cytosine + alpha-D-Ribose 1-phosphate (R02296, EC 2.4.2.2). Catalysed by purine/pyrimidine-nucleoside phosphorylase: SHALO_1894.
dCTP <=> dUTP. dCTP + H2O <=> dUTP + Ammonia (R02325, EC 3.5.4.13). Catalysed by dCTP deaminase: SHALO_2900.
dUDP <=> dUMP. ATP + dUMP <=> ADP + dUDP (R02098, EC 2.7.4.9). Catalysed by dTMP kinase: SHALO_1616.
dUTP <=> UTP. UTP + Formate <=> dUTP + CO2 + H2O (R11635, EC 1.1.98.6). Catalysed by ribonucleoside-triphosphate reductase (formate): SHALO_0096.
CTP <=> dCTP. CTP + Formate <=> dCTP + CO2 + H2O (R11636, EC 1.1.98.6). Catalysed by ribonucleoside-triphosphate reductase (formate): SHALO_0096.
Glutaconyl-1-CoA <=> Crotonoyl-CoA. Glutaconyl-1-CoA <=> Crotonoyl-CoA + CO2 (R03028, EC 1.3.8.6, 7.2.4.5). Catalysed by carboxybiotin decarboxylase: SHALO_0794.
D-Lysine <=> 6-Amino-2-oxohexanoate. D-Lysine + 2-Oxo acid <=> 6-Amino-2-oxohexanoate + D-Amino acid (R02851, EC 2.6.1.21). Catalysed by D-alanine transaminase: SHALO_1253.
L-Serine <=> Dehydroalanine. L-Serine <=> Dehydroalanine + H2O (R00590, EC 4.3.1.17). Catalysed by L-serine dehydratase: SHALO_1134.
L-Serine <=> 5,10-Methylenetetrahydromethanopterin. L-Serine + 5,6,7,8-Tetrahydromethanopterin <=> 5,10-Methylenetetrahydromethanopterin + Glycine + H2O (R09099, EC 2.1.2.1). Catalysed by glycine hydroxymethyltransferase: SHALO_0745, SHALO_1065.
Chitobiose <=> N-Acetyl-D-glucosamine. Chitobiose + H2O <=> 2 N-Acetyl-D-glucosamine (R00022, EC 3.2.1.52). Catalysed by beta-N-acetylhexosaminidase: SHALO_1379.
Uroporphyrinogen I <=> Coproporphyrinogen I. Uroporphyrinogen I <=> Coproporphyrinogen I + 4 CO2 (R04972, EC 4.1.1.37). Catalysed by uroporphyrinogen decarboxylase: SHALO_0403.
Heme <=> Heme O. Heme + H2O + trans,trans-Farnesyl diphosphate <=> Heme O + Diphosphate (R07411, EC 2.5.1.141). Catalysed by heme o synthase: SHALO_0940.
Hydroxyproline <=> L-1-Pyrroline-3-hydroxy-5-carboxylate. Hydroxyproline + NAD+ <=> L-1-Pyrroline-3-hydroxy-5-carboxylate + NADH + H+ (R03291, EC 1.5.1.2). Catalysed by pyrroline-5-carboxylate reductase: SHALO_2168.
Hydroxyproline <=> L-1-Pyrroline-3-hydroxy-5-carboxylate. Hydroxyproline + NADP+ <=> L-1-Pyrroline-3-hydroxy-5-carboxylate + NADPH + H+ (R03293, EC 1.5.1.2). Catalysed by pyrroline-5-carboxylate reductase: SHALO_2168.
alpha-D-Ribose 1-phosphate <=> D-Ribose 5-phosphate (R01057, EC 5.4.2.2). Catalysed by phosphomannomutase / phosphoglucomutase: SHALO_2236.
UMP <=> UTP. UTP + H2O <=> UMP + Diphosphate (R00662, EC 3.6.1.-). Catalysed by nucleoside triphosphate pyrophosphatase: SHALO_2049; UTP pyrophosphatase: SHALO_1234.
UMP <=> Uridine. UMP + H2O <=> Uridine + Orthophosphate (R00963, EC 3.1.3.5). Catalysed by 5'/3'-nucleotidase: SHALO_0241.
UMP <=> Uracil. UMP + Diphosphate <=> Uracil + 5-Phospho-alpha-D-ribose 1-diphosphate (R00966, EC 2.4.2.9). Catalysed by uracil phosphoribosyltransferase: SHALO_2894.
Thiamin diphosphate <=> Thiamin triphosphate. Thiamin diphosphate + ADP <=> Thiamin triphosphate + AMP (R11319, EC 2.7.4.3). Catalysed by adenylate kinase: SHALO_0856.
Inositol 1-phosphate <=> myo-Inositol. Inositol 1-phosphate + H2O <=> myo-Inositol + Orthophosphate (R01185, EC 3.1.3.25). Catalysed by myo-inositol-1(or 4)-monophosphatase: SHALO_0698.
Menaquinone <=> Menaquinol. Menaquinone + H+ + NADH <=> Menaquinol + NAD+ (R02964, EC 1.6.5.2). Catalysed by NAD(P)H dehydrogenase (quinone): SHALO_0995.
2-Polyprenyl-6-methoxy-1,4-benzoquinone <=> 2-Polyprenyl-3-methyl-6-methoxy-1,4-benzoquinone. 2-Polyprenyl-6-methoxy-1,4-benzoquinone + S-Adenosyl-L-methionine <=> 2-Polyprenyl-3-methyl-6-methoxy-1,4-benzoquinone + S-Adenosyl-L-homocysteine (R08774). Catalysed by demethylmenaquinone methyltransferase / 2-methoxy-6-polyprenyl-1,4-benzoquinol methylase: SHALO_0322.
Links Ubiquinol and Ubiquinone. 2 Ubiquinol + Oxygen + 4 H+ <=> 2 Ubiquinone + 2 H2O + 4 H+ (R11325, EC 7.1.1.7). Catalysed by cytochrome bd ubiquinol oxidase subunit I: SHALO_0733; cytochrome bd ubiquinol oxidase subunit II: SHALO_0734.
L-Homocysteine <=> L-Methionine. S-Methyl-L-methionine + L-Homocysteine <=> 2 L-Methionine (R11063, EC 2.1.1.10). Catalysed by homocysteine S-methyltransferase: SHALO_1205.
meso-2,6-Diaminoheptanedioate <=> UDP-N-acetylmuramoyl-L-alanyl-gamma-D-glutamyl-meso-2,6-diaminopimelate. ATP + UDP-N-acetylmuramoyl-L-alanyl-D-glutamate + meso-2,6-Diaminoheptanedioate <=> ADP + Orthophosphate + UDP-N-acetylmuramoyl-L-alanyl-gamma-D-glutamyl-meso-2,6-diaminopimelate (R02788, EC 6.3.2.13). Catalysed by UDP-N-acetylmuramoyl-L-alanyl-D-glutamate--2,6-diaminopimelate ligase: SHALO_2406.
UDP-N-acetylmuramoyl-L-alanyl-gamma-D-glutamyl-meso-2,6-diaminopimelate <=> UDP-N-acetylmuramoyl-L-alanyl-D-glutamyl-6-carboxy-L-lysyl-D-alanyl-D-alanine. ATP + UDP-N-acetylmuramoyl-L-alanyl-gamma-D-glutamyl-meso-2,6-diaminopimelate + D-Alanyl-D-alanine <=> ADP + Orthophosphate + UDP-N-acetylmuramoyl-L-alanyl-D-glutamyl-6-carboxy-L-lysyl-D-alanyl-D-alanine (R04617, EC 6.3.2.10). Catalysed by UDP-N-acetylmuramoyl-tripeptide--D-alanyl-D-alanine ligase: SHALO_1452.
UDP-N-acetylmuramoyl-L-alanyl-D-glutamyl-6-carboxy-L-lysyl-D-alanyl-D-alanine <=> Undecaprenyl-diphospho-N-acetylmuramoyl-L-alanyl-D-glutamyl-meso-2,6-diaminopimeloyl-D-alanyl-D-alanine. UDP-N-acetylmuramoyl-L-alanyl-D-glutamyl-6-carboxy-L-lysyl-D-alanyl-D-alanine + di-trans,poly-cis-Undecaprenyl phosphate <=> UMP + Undecaprenyl-diphospho-N-acetylmuramoyl-L-alanyl-D-glutamyl-meso-2,6-diaminopimeloyl-D-alanyl-D-alanine (R05630, EC 2.7.8.13). Catalysed by phospho-N-acetylmuramoyl-pentapeptide-transferase: SHALO_2279.
Undecaprenyl-diphospho-N-acetylmuramoyl-L-alanyl-D-glutamyl-meso-2,6-diaminopimeloyl-D-alanyl-D-alanine <=> Undecaprenyl-diphospho-N-acetylmuramoyl-(N-acetylglucosamine)-L-alanyl-D-glutamyl-meso-2,6-diaminopimeloyl-D-alanyl-D-alanine. Undecaprenyl-diphospho-N-acetylmuramoyl-L-alanyl-D-glutamyl-meso-2,6-diaminopimeloyl-D-alanyl-D-alanine + UDP-N-acetyl-alpha-D-glucosamine <=> Undecaprenyl-diphospho-N-acetylmuramoyl-(N-acetylglucosamine)-L-alanyl-D-glutamyl-meso-2,6-diaminopimeloyl-D-alanyl-D-alanine + UDP (R05032, EC 2.4.1.227). Catalysed by UDP-N-acetylglucosamine--N-acetylmuramyl-(pentapeptide) pyrophosphoryl-undecaprenol N-acetylglucosamine transferase: SHALO_2070.
D-Glucuronolactone <=> D-Glucarate. D-Glucuronolactone + NAD+ + 2 H2O <=> D-Glucarate + NADH + H+ (R02957, EC 1.2.1.3). Catalysed by aldehyde dehydrogenase (NAD+): SHALO_0197.
Indole-3-acetaldehyde <=> Indole-3-acetate. Indole-3-acetaldehyde + NAD+ + H2O <=> Indole-3-acetate + NADH + H+ (R02678, EC 1.2.1.3). Catalysed by aldehyde dehydrogenase (NAD+): SHALO_0197.
3-Indoleacetonitrile <=> Indole-3-acetate. 3-Indoleacetonitrile + 2 H2O <=> Indole-3-acetate + Ammonia (R03093, EC 3.5.5.1). Catalysed by nitrilase: SHALO_0654.
Formylanthranilate <=> Anthranilate. Formylanthranilate + H2O <=> Formate + Anthranilate (R00988, EC 3.5.1.9). Catalysed by arylformamidase: SHALO_0826.
3-Hydroxyanthranilate <=> Cinnavalininate. 2 3-Hydroxyanthranilate + 4 Oxygen <=> Cinnavalininate + 2 Superoxide + 2 Hydrogen peroxide + 2 H+ (R02670, EC 1.11.1.6). Catalysed by catalase: SHALO_2957.
Nicotinate D-ribonucleotide <=> Nicotinate. Nicotinate D-ribonucleotide + Diphosphate + ADP + Orthophosphate <=> Nicotinate + 5-Phospho-alpha-D-ribose 1-diphosphate + ATP + H2O + H+ (R01724, EC 6.3.4.21). Catalysed by nicotinate phosphoribosyltransferase: SHALO_0932.
Nicotinate D-ribonucleotide <=> Deamino-NAD+. Deamino-NAD+ + H2O <=> AMP + Nicotinate D-ribonucleotide (R03004, EC 3.6.1.22). Catalysed by NAD+ diphosphatase: SHALO_1913.
Nicotinate D-ribonucleotide <=> Nicotinate D-ribonucleoside. Nicotinate D-ribonucleotide + H2O <=> Nicotinate D-ribonucleoside + Orthophosphate (R03346, EC 3.1.3.5). Catalysed by 5'/3'-nucleotidase: SHALO_0241.

This pathway is Metabolic pathways - Sulfurospirillum halorespirans.
KEGG pathway shal01100
